Pentose and glucuronate interconversions - Paenibacillus sp. FSL R5-0912
KEGG pathway paeq00040
Organism: Paenibacillus sp. FSL R5-0912 (Prokaryotes > Bacteria > Bacilli > Paenibacillus)
Projected from a reference pathway through KEGG orthologs, so not all of it need apply to this organism.
Class: Metabolism > Carbohydrate metabolism

Glucuronate degradation, glucuronate => pyruvate + glyceraldehyde-3P (module M00061, complete in this genome):
1. D-Glucuronate <=> D-Fructuronate (R01482, EC 5.3.1.12). Catalysed by glucuronate isomerase: R50912_16585, R50912_23350.
2. D-Fructuronate <=> D-Mannonate. D-Mannonate + NAD+ <=> D-Fructuronate + NADH + H+ (R02454, EC 1.1.1.57). Catalysed by fructuronate reductase: R50912_23670.
3. D-Mannonate <=> 2-Dehydro-3-deoxy-D-gluconate. D-Mannonate <=> 2-Dehydro-3-deoxy-D-gluconate + H2O (R05606, EC 4.2.1.8). Catalysed by mannonate dehydratase: R50912_23665.
4. 2-Dehydro-3-deoxy-D-gluconate <=> 2-Dehydro-3-deoxy-6-phospho-D-gluconate. ATP + 2-Dehydro-3-deoxy-D-gluconate <=> ADP + 2-Dehydro-3-deoxy-6-phospho-D-gluconate (R01541, EC 2.7.1.45). Catalysed by 2-dehydro-3-deoxygluconokinase: R50912_09140, R50912_25995, R50912_29975.
5. 2-Dehydro-3-deoxy-6-phospho-D-gluconate <=> Pyruvate + D-Glyceraldehyde 3-phosphate. 2-Dehydro-3-deoxy-6-phospho-D-gluconate <=> D-Glyceraldehyde 3-phosphate + Pyruvate (R05605, EC 4.1.2.14). Catalysed by 2-dehydro-3-deoxyphosphogluconate aldolase / (4S)-4-hydroxy-2-oxoglutarate aldolase: R50912_25990.

Galacturonate degradation, bacteria, galacturonate => pyruvate + glyceraldehyde-3P (module M00631, complete in this genome):
1. D-Galacturonate <=> D-Tagaturonate (R01983, EC 5.3.1.12). Catalysed by glucuronate isomerase: R50912_16585, R50912_23350.
2. D-Tagaturonate => D-Altronate. D-Altronate + NAD+ <=> D-Tagaturonate + NADH + H+ (R02555, EC 1.1.1.58). Catalysed by tagaturonate reductase: R50912_23340.
3. D-Altronate => 2-Dehydro-3-deoxy-D-gluconate. D-Altronate <=> 2-Dehydro-3-deoxy-D-gluconate + H2O (R01540, EC 4.2.1.7). Catalysed by altronate hydrolase: R50912_23345.
4. 2-Dehydro-3-deoxy-D-gluconate <=> 2-Dehydro-3-deoxy-6-phospho-D-gluconate. Reaction R01541 (R50912_09140, R50912_25995, R50912_29975), as in step 4 of module M00061.
5. 2-Dehydro-3-deoxy-6-phospho-D-gluconate <=> Pyruvate + D-Glyceraldehyde 3-phosphate. Reaction R05605 (R50912_25990), as in step 5 of module M00061.

Further reactions:
- UDP-glucose <=> UDP-glucuronate. UDP-glucose + H2O + 2 NAD+ <=> UDP-glucuronate + 2 NADH + 2 H+ (R00286, EC 1.1.1.22). Catalysed by UDPglucose 6-dehydrogenase: R50912_05145, R50912_25325, R50912_27325.
- D-Xylulose <=> D-Xylulose 5-phosphate. ATP + D-Xylulose <=> ADP + D-Xylulose 5-phosphate (R01639, EC 2.7.1.17). Catalysed by xylulokinase: R50912_29840.
- Pectin => Pectate. Pectin + n H2O <=> n Methanol + Pectate (R02362, EC 3.1.1.11). Catalysed by pectinesterase: R50912_10175.
- D-Glucose 1-phosphate => UDP-glucose. UTP + D-Glucose 1-phosphate <=> Diphosphate + UDP-glucose (R00289, EC 2.7.7.9). Catalysed by UTP--glucose-1-phosphate uridylyltransferase: R50912_05090, R50912_31160.
- L-Xylulose <=> L-Xylulose 1-phosphate. ATP + L-Xylulose <=> ADP + L-Xylulose 1-phosphate (R01902, EC 2.7.1.5). Catalysed by rhamnulokinase: R50912_19390, R50912_23375.
- L-Xylulose 1-phosphate <=> Glycerone phosphate + Glycolaldehyde (R01785, EC 4.1.2.19). Catalysed by rhamnulose-1-phosphate aldolase: R50912_19380.
- D-Xylose => D-Xylonolactone. D-Xylose + NAD+ <=> D-Xylonolactone + NADH + H+ (R01429, EC 1.1.1.121, 1.1.1.175). Catalysed by D-xylose 1-dehydrogenase (NADP+, D-xylono-1,5-lactone-forming): R50912_32180.
- D-Xylonate <=> 2-Dehydro-3-deoxy-D-xylonate. D-Xylonate <=> 2-Dehydro-3-deoxy-D-xylonate + H2O (R02429, EC 4.2.1.82). Catalysed by xylonate dehydratase: R50912_23695.
- 2-Dehydro-3-deoxy-D-xylonate <=> Pyruvate. 2-Dehydro-3-deoxy-D-xylonate <=> Pyruvate + Glycolaldehyde (R01782, EC 4.1.2.28). Catalysed by 2-dehydro-3-deoxy-D-pentonate aldolase: R50912_23705.
- D-Xylose => D-Xylonolactone. D-Xylose + NADP+ <=> D-Xylonolactone + NADPH + H+ (R01430, EC 1.1.1.179). Catalysed by D-xylose 1-dehydrogenase (NADP+, D-xylono-1,5-lactone-forming): R50912_32180.
- D-Xylose <=> D-Xylulose (R01432, EC 5.3.1.5). Catalysed by xylose isomerase: R50912_29845.
- Pectate => 4-(4-Deoxy-alpha-D-gluc-4-enuronosyl)-D-galacturonate. Pectate <=> 4-(4-Deoxy-alpha-D-gluc-4-enuronosyl)-D-galacturonate + Pectate (R02361, EC 4.2.2.2). Catalysed by pectate lyase: R50912_01065; pectate lyase C: R50912_24135.
- 5-Dehydro-4-deoxy-D-glucuronate <=> (4S)-4,6-Dihydroxy-2,5-dioxohexanoate (R04383, EC 5.3.1.17). Catalysed by 4-deoxy-L-threo-5-hexosulose-uronate ketol-isomerase: R50912_19500.
- 2-Dehydro-3-deoxy-D-gluconate <=> (4S)-4,6-Dihydroxy-2,5-dioxohexanoate. 2-Dehydro-3-deoxy-D-gluconate + NAD+ <=> (4S)-4,6-Dihydroxy-2,5-dioxohexanoate + NADH + H+ (R01542, EC 1.1.1.127). Catalysed by 2-dehydro-3-deoxy-D-gluconate 5-dehydrogenase: R50912_19510.
- D-Ribulose 5-phosphate <=> D-Xylulose 5-phosphate (R01529, EC 5.1.3.1). Catalysed by ribulose-phosphate 3-epimerase: R50912_14910.
- D-Arabinose <=> D-Ribulose (R01577, EC 5.3.1.3). Catalysed by L-fucose/D-arabinose isomerase: fucI (R50912_23380).
- D-Ribulose 1-phosphate <=> Glycerone phosphate + Glycolaldehyde (R12696, EC 4.1.2.17). Catalysed by L-fuculose-phosphate aldolase: R50912_23370.
- L-Arabinose <=> L-Ribulose (R01761, EC 5.3.1.4). Catalysed by L-arabinose isomerase: R50912_33460.
- L-Ribulose 5-phosphate <=> L-Xylulose 5-phosphate (R03244, EC 5.1.3.22). Catalysed by L-ribulose-5-phosphate 3-epimerase: R50912_23360.
- L-Ribulose 5-phosphate <=> D-Xylulose 5-phosphate (R05850, EC 5.1.3.4). Catalysed by L-ribulose-5-phosphate 4-epimerase: araD (R50912_33465).

Modules complete in this genome:
- Glucuronate degradation, glucuronate => pyruvate + glyceraldehyde-3P (M00061)
- Galacturonate degradation, bacteria, galacturonate => pyruvate + glyceraldehyde-3P (M00631)
